SRR9220353.asm1 (Gibbons-Lab/2021_microbiome_course_data): Threonine and Lysine Metabolism
Organism: an organism or community that the file does not name
18 reactions and 31 genes.
The model file names no subsystems; reactions are grouped by the subsystem or pathway that their identifiers have in BiGG, VMH, KEGG or MetaCyc, so a group may be only a fragment of its pathway.

reaction | equation | compartment | EC | gene rule | PMID
APPLDHr: Aminopropanol dehydrogenase reversible | Aminoacetone + H+ + NADH <-> 1-Aminopropan-2-ol + NAD+ | cytosol | 1.1.1.75, 2.3.1.37 | k141_61_93 | -
ASPK: Aspartate kinase | L-Aspartate + ATP <-> 4-Phospho-L-aspartate + ADP | cytosol | 2.7.2.4 | k141_126_69 or k141_23_114 or k141_61_86 | -
ASAD: Aspartate-semialdehyde dehydrogenase | L-Aspartate 4-semialdehyde + NADP+ + Phosphate <-> 4-Phospho-L-aspartate + H+ + NADPH | cytosol | 1.2.1.11 | k141_66_84 or k141_69_93 | -
ATHRDHr: L-allo-threonine dehydrogenase | L-Allo-threonine + NADP+ <-> L-2-Amino-3-oxobutanoate + H+ + NADPH | cytosol | 1.1.1.381 | k141_153_34 | -
HSDy: Homoserine dehydrogenase (NADPH) | L-Homoserine + NADP+ <-> L-Aspartate 4-semialdehyde + H+ + NADPH | cytosol | 1.1.1.3 | k141_23_114 or k141_61_86 | -
DHDPS: Dihydrodipicolinate synthase | L-Aspartate 4-semialdehyde + Pyruvate -> 2,3-Dihydrodipicolinate + 2 H2O + H+ | cytosol | - | k141_111_920 or k141_66_220 | -
DHDPRy: Dihydrodipicolinate reductase (NADPH) | 2,3-Dihydrodipicolinate + H+ + NADPH -> NADP+ + 2,3,4,5-Tetrahydrodipicolinate | cytosol | 1.3.1.26 | k141_23_85 | -
THDPS: Tetrahydrodipicolinate succinylase | H2O + Succinyl-CoA + 2,3,4,5-Tetrahydrodipicolinate -> CoA + N-Succinyl-2-L-amino-6-oxoheptanedioate | cytosol | 2.3.1.117 | k141_146_150 or k141_161_59 | -
SDPTA: Succinyldiaminopimelate transaminase | 2-Oxoglutarate + N-Succinyl-LL-2,6-diaminoheptanedioate <-> L-Glutamate + N-Succinyl-2-L-amino-6-oxoheptanedioate | cytosol | 2.6.1.17 | k141_111_695 or k141_111_990 or k141_153_249 or k141_66_137 or k141_69_162 or k141_80_30 | -
HSK: Homoserine kinase | ATP + L-Homoserine -> ADP + H+ + O-Phospho-L-homoserine | cytosol | 2.7.1.39 | k141_23_113 | -
THRS: Threonine synthase | H2O + O-Phospho-L-homoserine -> Phosphate + L-Threonine | cytosol | 4.2.3.1 | k141_23_112 | -
THRA: Threonine aldolase | L-Threonine -> Acetaldehyde + Glycine | cytosol | 4.1.2.48, 4.1.2.5 | k141_111_736 or k141_66_279 | -
PTHRpp: Phospho-L-threonine phosphatase (periplasmic) | H2O + L-Threonine O-3-phosphate -> Phosphate + L-Threonine | periplasm | 3.1.3 | k141_126_25 or k141_146_119 | -
SDPDS: Succinyl-diaminopimelate desuccinylase | H2O + N-Succinyl-LL-2,6-diaminoheptanedioate -> LL-2,6-Diaminoheptanedioate + Succinate | cytosol | 3.5.1.18 | k141_40_56 or k141_66_212 | -
DAPE: Diaminopimelate epimerase | LL-2,6-Diaminoheptanedioate <-> Meso-2,6-Diaminoheptanedioate | cytosol | 5.1.1.7 | k141_178_41 | -
DAPDC: Diaminopimelate decarboxylase | Meso-2,6-Diaminoheptanedioate + H+ -> CO2 + L-Lysine | cytosol | 4.1.1.20 | k141_40_41 | -
LYSDC: Lysine decarboxylase | H+ + L-Lysine -> 1,5-Diaminopentane + CO2 | cytosol | 4.1.1.18 | k141_135_10 or k141_161_80 or k141_95_12 | -
THRA2: L-allo-Threonine Aldolase | L-Allo-threonine -> Acetaldehyde + Glycine | cytosol | - | k141_111_736 or k141_66_279 | -

Genes: k141_61_93, k141_66_84, k141_69_93, k141_126_69, k141_23_114, k141_61_86, k141_153_34, k141_40_41, k141_178_41, k141_23_85, k141_111_920, k141_66_220, k141_23_113, k141_135_10, k141_161_80, k141_95_12, k141_126_25, k141_146_119, k141_40_56, k141_66_212, k141_111_695, k141_111_990, k141_153_249, k141_66_137, k141_69_162, k141_80_30, k141_146_150, k141_161_59, k141_111_736, k141_66_279, k141_23_112